Carbon fixation pathways in prokaryotes - Lysobacter sp. CW239
KEGG pathway lyw00720
Organism: Lysobacter sp. CW239 (Prokaryotes > Bacteria > other Gammaproteobacteria > Lysobacter)
Projected from a reference pathway through KEGG orthologs, so not all of it need apply to this organism.
Only part of this genome's gene assignments is listed here.
Class: Metabolism > Energy metabolism

Carbon fixation is an important pathway for autotrophs living in various environments. Plants and cyanobacteria fix CO2 as organic compounds using solar energy mainly by the reductive pentose phosphate cycle (also called Calvin cycle, Calvin-Benson cycle, or Calvin-Benson-Bassham cycle). There are, at least, five additional carbon fixation pathways known to exist in autotrophic bacteria and archaea, which differ in reducing compounds, energy source, and oxygen sensitivity of enzymes. (i) The reductive citric acid cycle (Arnon-Buchanan cycle) is found in microaerophiles and anaerobes, such as green sulfur bacteria. In one complete turn of this cycle, four molecules of CO2 are fixed by the enzymes that are sensitive to oxygen, resulting in the production of one molecule of oxaloacetate, which is itself an intermediate of the cycle. (ii) The reductive acetyl-CoA pathway (Wood-Ljungdahl pathway) is found in strictly anaerobic bacteria and archaea (Proteobacteria, Planctomycetes, Spirochaetes, and Euryarchaeota), some of which are methane-forming. A bifunctional enzyme, carbon monoxide dehydrogenase/acetyl-CoA synthase, catalyzes the reactions from CO2 to CO and from CO2 to a methyl group, and then to generate acetyl-CoA. (iii) The 3-hydroxypropionate bicycle is found in some green non-sulphur bacteria of the family Chloroflexaceae. In one complete turn of this bicycle, three molecules of bicarbonate are converted into one molecule of pyruvate. In addition, this bicycle provides the secondary benefit of useful intermediates for biosynthesis: acetyl-CoA, glyoxylate, and succinyl-CoA. (iv) The hydroxypropionate-hydroxybutyrate cycle is found in aerobic Crenarchaeota, Acidianus, Metallosphaera, and Sulfolobales. Some of the intermediates and the carboxylation reactions are the same as in the 3-hydroxypropionate bicycle. One complete turn of this cycle generates two molecules of acetyl-CoA, one of which is reutilized in the the cycle and the other is removed for cell material biosynthesis. (v) The dicarboxylate-hydroxybutyrate cycle was named after its intermediates: succinate (a kind of dicarboxylate) and hydroxybutyrate. This cycle has been found only in Ignicoccus hospitals, a strictly anaerobic hyperthermophilic archaea. Recent genome study suggests that this cycle may exist in Desulfurococcales (to which Ignicoccus belongs) and Thermoproteales (a taxon close to the origin of archaea). The first half of the cycle, from acetyl-CoA to succinate-CoA, corresponds to the reductive citric acid cycle and the latter half of the cycle, from succinate-CoA to two molecules of acetyl-CoA, corresponds to the hydroxypropionate-hydroxybutyrate cycle.

Reactions:
Acetyl-CoA => Malonyl-CoA. ATP + Acetyl-CoA + HCO3- <=> ADP + Orthophosphate + Malonyl-CoA (R00742, EC 6.4.1.2). Catalysed by acetyl-CoA carboxylase, biotin carboxylase subunit: accC (H2514_11220).
Succinate <=> Fumarate. Quinone + Succinate <=> Hydroquinone + Fumarate (R02164, EC 1.3.5.1). Catalysed by succinate dehydrogenase cytochrome b subunit: sdhC (H2514_08255); succinate dehydrogenase membrane anchor subunit: sdhD (H2514_08250).
Phosphoenolpyruvate => Oxaloacetate. Orthophosphate + Oxaloacetate <=> H2O + Phosphoenolpyruvate + CO2 (R00345, EC 4.1.1.31). Catalysed by phosphoenolpyruvate carboxylase: ppc (H2514_12135).
Oxaloacetate => (S)-Malate. (S)-Malate + NAD+ <=> Oxaloacetate + NADH + H+ (R00342, EC 1.1.1.37). Catalysed by malate dehydrogenase: H2514_02945.
Succinate => Succinyl-CoA. ATP + Succinate + CoA <=> ADP + Orthophosphate + Succinyl-CoA (R00405, EC 6.2.1.5). Catalysed by succinyl-CoA synthetase alpha subunit: sucD (H2514_02020); succinyl-CoA synthetase beta subunit: sucC (H2514_02015).
Isocitrate => cis-Aconitate. Isocitrate <=> cis-Aconitate + H2O (R01900, EC 4.2.1.3). Catalysed by aconitate hydratase A / 2-methylisocitrate dehydratase: acnA (H2514_07265).
cis-Aconitate => Citrate. Citrate <=> cis-Aconitate + H2O (R01325, EC 4.2.1.3). Catalysed by aconitate hydratase A / 2-methylisocitrate dehydratase: acnA.
10-Formyltetrahydrofolate => 5,10-Methenyltetrahydrofolate. 5,10-Methenyltetrahydrofolate + H2O <=> 10-Formyltetrahydrofolate + H+ (R01655, EC 3.5.4.9). Catalysed by methylenetetrahydrofolate dehydrogenase (NADP+) / methenyltetrahydrofolate cyclohydrolase: folD (H2514_06555).
5,10-Methenyltetrahydrofolate => 5,10-Methylenetetrahydrofolate. 5,10-Methylenetetrahydrofolate + NADP+ <=> 5,10-Methenyltetrahydrofolate + NADPH (R01220, EC 1.5.1.5). Catalysed by methylenetetrahydrofolate dehydrogenase (NADP+) / methenyltetrahydrofolate cyclohydrolase: folD.
5,10-Methylenetetrahydrofolate => 5-Methyltetrahydrofolate. 5-Methyltetrahydrofolate + NAD+ <=> 5,10-Methylenetetrahydrofolate + NADH + H+ (R07168, EC 1.5.1.54). Catalysed by methylenetetrahydrofolate reductase (NADH): metF (H2514_10165).
Acetyl phosphate <=> Acetate. ATP + Acetate <=> ADP + Acetyl phosphate (R00315, EC 2.7.2.1). Catalysed by acetate kinase: H2514_07005.
Acetate => Acetyl-CoA. ATP + Acetate + CoA <=> AMP + Diphosphate + Acetyl-CoA (R00235, EC 6.2.1.1). Catalysed by acetyl-CoA synthetase: acs (H2514_00435).
